iCTH728 (maranasgroup/iCTH669): Pentose phosphate pathway
Organism: an organism or community that the file does not name
5 reactions and 7 genes.
The model file names no subsystems; reactions are grouped by the subsystem or pathway that their identifiers have in BiGG, VMH, KEGG or MetaCyc, so a group may be only a fragment of its pathway.

- Glyceraldehyde3 phosphate c + Sedoheptulose7 phosphate c <=> ribose 5 phosphate c + D Xylulose5 phosphate c in the cytosol. Transketolase (EC 2.2.1.1), encoded by CLO1313_RS00385_CDS_1 or CLO1313_RS00390_CDS_1 or CLO1313_RS01525_CDS_1 or CLO1313_RS01530_CDS_1. KEGG R01641; MetaNetX MNXR56324.
- ribose 5 phosphate c <=> D Ribulose5 phosphate c in the cytosol. Ribose-5-phosphate isomerase (EC 5.3.1.6), encoded by CLO1313_RS00950_CDS_1. KEGG R01056; MetaNetX MNXR55894.
- D Ribulose5 phosphate c <=> D Xylulose5 phosphate c in the cytosol. Ribulose 5-phosphate 3-epimerase (EC 5.1.3.1), encoded by CLO1313_RS08390_CDS_1. Rhea 13677, 13678, 13679, 13680; KEGG R01529; MetaNetX MNXR4653.
- D fructose 6 phosphate c + Glyceraldehyde3 phosphate c <=> D Erythrose4 phosphate c + D Xylulose5 phosphate c in the cytosol. Transketolase (EC 2.2.1.1), encoded by CLO1313_RS00385_CDS_1 or CLO1313_RS00390_CDS_1 or CLO1313_RS01525_CDS_1 or CLO1313_RS01530_CDS_1. Rhea 27626, 27627, 27628, 27629; KEGG R01067, R01830; MetaNetX MNXR35646.
- Sedoheptulose 1 7 bisphosphate c <=> Glycerone phosphate c + D Erythrose4 phosphate c in the cytosol. Sedoheptulose 1,7-bisphosphate D-glyceraldehyde-3-phosphate-lyase (EC 4.1.2.13), encoded by CLO1313_RS09480_CDS_1. Rhea 30167, 30168, 30169, 30170; KEGG R01829; MetaNetX MNXR2186.